Listeria_monocytogenes_FSL_J1-194_SEED_model (yw595/SEED): Pyruvate metabolism II: acetyl-CoA, acetogenesis from pyruvate
Organism: Listeria monocytogenes
3 reactions and 8 genes.

1. acetyl-CoA:enzyme N6-(dihydrolipoyl)lysine S-acetyltransferase (rxn01871), EC 2.3.1.12
   Acetyl-CoA + Dihydrolipoamide <-> CoA + S-Acetyldihydrolipoamide  (cytosol)
   Genes: peg.853

2. 2-(alpha-Hydroxyethyl)thiamine diphosphate:lipoamide (rxn02342), EC 1.2.4.1
   Lipoamide + 2-Hydroxyethyl-ThPP <-> TPP + S-Acetyldihydrolipoamide  (cytosol)
   Genes: peg.850 and peg.852

3. pyruvate:thiamin diphosphate acetaldehydetransferase (rxn00011), EC 1.2.4.1
   Pyruvate + TPP + H+ -> CO2 + 2-Hydroxyethyl-ThPP  (cytosol)
   Genes: (peg.2025 and peg.2026) or (peg.2056 and peg.2057 and peg.2058) or (peg.850 and peg.852)

Genes: peg.2025, peg.2026, peg.2056, peg.2057, peg.2058, peg.850, peg.852, peg.853